Limonene and pinene degradation in Streptococcus suis BM407
Subsystem of 568814.3 (emmamglass/PATHGENN), a genome-scale metabolic model of Streptococcus suis BM407. It holds 4 reactions and 1 gene.
The model file names no subsystems; reactions are grouped by the subsystem or pathway that their identifiers have in BiGG, VMH, KEGG or MetaCyc, so a group may be only a fragment of its pathway.
The model names genes by KEGG entries, such as gob:Gobs_2267. These are probably homologs, not this organism's own genes.

1. limonene,NADPH:oxygen oxidoreductase, EC 1.14.13.107
   (+)-Limonene + NADPH + O2 + H+ → Limonene oxide + H2O + NADP  (cytosol)
   Genes: gob:Gobs_2267

2. (S)-limonene,NADH:oxygen oxidoreductase, EC 1.14.13.107
   Limonene + NADH + O2 + H+ → (4S)-Limonene-1,2-epoxide + H2O + NAD  (cytosol)
   Genes: gob:Gobs_2267

3. Limonene 1,2-Monooxygenase, EC 1.14.13.107
   NADH + O2 + H+ + (+)-Limonene → H2O + NAD + Limonene oxide  (cytosol)
   Genes: gob:Gobs_2267

4. (S)-limonene,NADPH:oxygen oxidoreductase, EC 1.14.13.107
   NADPH + O2 + H+ + Limonene → H2O + NADP + (4S)-Limonene-1,2-epoxide  (cytosol)
   Genes: gob:Gobs_2267